AGORA2 Clostridium butyricum 5521: Glycine, serine, alanine, and threonine metabolism
Organism: Clostridium butyricum 5521
19 reactions and 37 genes.

1. O3-Acetyl-L-serine acetate-lyase (adding 3,4-dihydroxypyridin-1-yl) (ALSAR)
   3,4-Dihydroxypyridine + O-Acetyl-L-serine <-> 3-(3,4-Dihydroxypyridin-1-yl)-L-alanine + Acetate + 2 H+  (cytosol)
   Genes: WP_003408769.1 or CBY_RS09735 or CBY_RS09655

2. aspartate kinase, irreversible (ASPKi)
   L-aspartate + ATP -> 4-Phospho-L-aspartate + ADP  (cytosol)
   Genes: (CBY_RS10975 or CBY_RS05520) or (CBY_RS13585 or argB [WP_002579202.1])

3. aspartate-semialdehyde dehydrogenase (ASAD), EC 1.2.1.11
   L-Aspartate 4-semialdehyde + NADP+ + phosphate <-> 4-Phospho-L-aspartate + H+ + NADPH  (cytosol)
   Genes: (WP_003406245.1 or CBY_RS00210) or (CBY_RS00210 or WP_003406245.1)

4. choline dehydrogenase (CHOLD), EC 1.1.1.-, 1.1.1.1
   Choline + NAD+ -> betaine aldehyde + H+ + NADH  (cytosol)
   Genes: WP_003413319.1 or FF104_RS06745 [WP_003406549.1] or WP_003411579.1 or CBY_RS11465 or CBY_RS11550

5. betaine-aldehyde dehydrogenase (BETALDHx), EC 1.2.1.8
   betaine aldehyde + H2O + NAD+ -> glycine betaine + 2 H+ + NADH  (cytosol)
   Genes: CBY_RS04460

6. betaine-aldehyde dehydrogenase (BETALDHy), EC 1.2.1.8
   betaine aldehyde + H2O + NADP+ -> glycine betaine + 2 H+ + NADPH  (cytosol)
   Genes: CBY_RS04460

7. glycine cleavage complex (GCCb), EC 2.1.2.10
   S-Aminomethyldihydrolipoylprotein + 5,6,7,8-Tetrahydrofolate -> Dihydrolipolprotein + 5,10-Methylenetetrahydrofolate + Ammonium  (cytosol)
   Genes: CBY_RS11960 or WP_003409633.1

8. Glycine Hydroxymethyltransferase, Reversible (GHMT2r), EC 2.1.2.1
   L-serine + 5,6,7,8-Tetrahydrofolate <-> Glycine + H2O + 5,10-Methylenetetrahydrofolate  (cytosol)
   Genes: glyA [WP_002580633.1] or CBY_RS03075

9. homoserine dehydrogenase (NADH) (HSDx), EC 1.1.1.3
   L-homoserine + NAD+ <-> L-Aspartate 4-semialdehyde + H+ + NADH  (cytosol)
   Genes: (FF104_RS11355 [WP_002580675.1] or CBY_RS20195) or (CBY_RS20195 or FF104_RS11355 [WP_002580675.1])

10. homoserine dehydrogenase (NADPH) (HSDy), EC 1.1.1.3
   L-homoserine + NADP+ <-> L-Aspartate 4-semialdehyde + H+ + NADPH  (cytosol)
   Genes: (FF104_RS11355 [WP_002580675.1] or CBY_RS20195) or (CBY_RS20195 or FF104_RS11355 [WP_002580675.1])

11. homoserine kinase (HSK), EC 2.7.1.39
   ATP + L-homoserine -> ADP + H+ + O-phosphonato-L-homoserine(2-)  (cytosol)
   Genes: CBY_RS02440 or WP_042264094.1

12. Threonine Synthase (THRS), EC 4.2.3.1
   H2O + O-phosphonato-L-homoserine(2-) -> phosphate + L-threonine  (cytosol)
   Genes: CBY_RS02435 or WP_003406911.1

13. Threonine aldolase (THRAi)
   L-threonine -> Acetaldehyde + Glycine  (cytosol)
   Genes: CBY_RS00960

14. L-Threonine Deaminase (THRD_L), EC 4.3.1.19
   L-threonine -> 2-Oxobutanoate + Ammonium  (cytosol)
   Genes: CBY_RS02970

15. 3-Phospho-D-glycerateNAD+ 2-oxidoreductase (PGCDr), EC 1.1.1.95
   3-Phospho-D-glycerate + NAD+ <-> 3-phosphonatooxypyruvate(3-) + H+ + NADH  (cytosol)
   Genes: CBY_RS19270 or CBY_RS11645 or CBY_RS19185

16. Phosphoserine Transaminase (PSERT), EC 2.6.1.52
   3-phosphonatooxypyruvate(3-) + L-glutamate -> 2-Oxoglutarate + O-Phospho-L-serine  (cytosol)
   Genes: CBY_RS11640

17. Phosphoserine Phosphatase (L-Serine) (PSP_L), EC 3.1.3.3
   H2O + O-Phospho-L-serine -> phosphate + L-serine  (cytosol)
   Genes: CBY_RS03270 or CBY_RS09885 or CBY_RS15460

18. L-Serine hydro-lyase (adding homocysteine) (CYSTS2)
   Hydrogen sulfide + L-serine -> L-cysteine + H2O  (cytosol)
   Genes: CBY_RS11790

19. sarcosine oxidase (SARCOX), EC 1.5.3.1
   H2O + O2 + Sarcosine -> formaldehyde + Glycine + Hydrogen peroxide  (cytosol)
   Genes: (CBY_RS19345 or CBY_RS02920) and unknown gene